draft (petemeng/metagenomics-best-practices): Heavy Metal Tolerance
Organism: an organism or community that the file does not name
4 reactions and 3 genes.
The model file names no subsystems; reactions are grouped by the subsystem or pathway that their identifiers have in BiGG, VMH, KEGG or MetaCyc, so a group may be only a fragment of its pathway.

1. Cadmium  Cd2  transport out via proton antiport  cytosolexternal
   Cadmium [cytosol] + H+ [periplasm] -> Cadmium [extracellular space] + H+ [cytosol]
   Genes: TRUNC_070__k141_45374_6 and TRUNC_070__k141_45374_8 and TRUNC_070__k141_45374_9

2. Cadmium  Cd2  transport out via proton antiport  periplasmexternal
   Cadmium [periplasm] + H+ [periplasm] -> Cadmium [extracellular space] + H+ [cytosol]
   Genes: TRUNC_070__k141_45374_6 and TRUNC_070__k141_45374_8 and TRUNC_070__k141_45374_9

3. Zinc  Zn2  transport out via proton antiport  cytosolexternal
   H+ [periplasm] + Zinc [cytosol] -> H+ [cytosol] + Zinc [extracellular space]
   Genes: TRUNC_070__k141_45374_6 and TRUNC_070__k141_45374_8 and TRUNC_070__k141_45374_9

4. Zinc  Zn2  transport out via proton antiport  periplasmexternal
   H+ [periplasm] + Zinc [periplasm] -> H+ [cytosol] + Zinc [extracellular space]
   Genes: TRUNC_070__k141_45374_6 and TRUNC_070__k141_45374_8 and TRUNC_070__k141_45374_9

Genes: TRUNC_070__k141_45374_6, TRUNC_070__k141_45374_8, TRUNC_070__k141_45374_9